Oscillatoria-nigro-viridis (paromita98/RECONSTRUCTION-OF-GENOME-SCALE-METABOLIC-MODEL): umbelliferone biosynthesis
Organism: an organism or community that the file does not name
6 reactions and 1 gene.

- ATP + CoA + 4-Coumarate → PPi + H+ + AMP + 4-Coumaroyl-CoA in the cytosol. 4-Coumarate:CoA ligase (AMP-forming) (EC 6.2.1.12), encoded by NC_019729_1_6432846_6430240.
- ATP + CoA + Caffeate → PPi + H+ + AMP + Caffeoyl-CoA in the cytosol. Caffeate:CoA ligase (AMP-forming) (EC 6.2.1.12), encoded by NC_019729_1_6432846_6430240.
- ATP + CoA + Ferulate → PPi + H+ + AMP + Feruloyl-CoA in the cytosol. Ferulate:CoA ligase (AMP-forming) (EC 6.2.1.12), encoded by NC_019729_1_6432846_6430240.
- ATP + CoA + Sinapate → PPi + H+ + AMP + Sinapoyl-CoA in the cytosol. Sinapate:CoA ligase (AMP-forming) (EC 6.2.1.12), encoded by NC_019729_1_6432846_6430240.
- ATP + CoA + (E)-Cinnamate → PPi + H+ + AMP + Cinnamoyl-CoA in the cytosol. trans-Cinnamate:CoA ligase (AMP-forming) (EC 6.2.1.12), encoded by NC_019729_1_6432846_6430240.
- ATP + CoA + 5-Hydroxyferulate → PPi + AMP + 5-Hydroxyferuloyl-CoA in the cytosol. 4-coumarate:CoA ligase (AMP-forming) (EC 6.2.1.12), encoded by NC_019729_1_6432846_6430240.